MetaCyc:pyrimidine deoxyribonucleotide phosphorylation in an organism or community that the file does not name
Subsystem of Model Exported from COBRA Toolbox (emilpaulitz/PCM), a genome-scale metabolic model of an organism or community that the file does not name. It holds 13 reactions and 3 genes.

1. ATP:dTDP phosphotransferase (R02093_EXP_1), EC 2.7.4.6
   Adenosine 5-triphosphate + H+, proton + dTDP + 0.0486281 prot_O49203 -> Adenosine 5-diphosphate + dTTP  (chloroplast)
   Genes: At4g11010
   Rhea 27682, 27683; KEGG R02093; MetaNetX MNXR101937

2. ATP:dTDP phosphotransferase (reversible) (R02093_REV_EXP_1), EC 2.7.4.6
   Adenosine 5-diphosphate + dTTP + 0.00342846 prot_O49203 -> Adenosine 5-triphosphate + H+, proton + dTDP  (chloroplast)
   Genes: At4g11010
   Rhea 27682, 27683; KEGG R02093; MetaNetX MNXR101937

3. ATP:dTDP phosphotransferase (R02093_EXP_2), EC 2.7.4.6
   Adenosine 5-triphosphate + H+, proton + dTDP + 0.0487018 prot_Q8LAH8 -> Adenosine 5-diphosphate + dTTP  (chloroplast)
   Genes: At4g23900
   Rhea 27682, 27683; KEGG R02093; MetaNetX MNXR101937

4. ATP:dTDP phosphotransferase (reversible) (R02093_REV_EXP_2), EC 2.7.4.6
   Adenosine 5-diphosphate + dTTP + 0.00343365 prot_Q8LAH8 -> Adenosine 5-triphosphate + H+, proton + dTDP  (chloroplast)
   Genes: At4g23900
   Rhea 27682, 27683; KEGG R02093; MetaNetX MNXR101937

5. ATP:dTDP phosphotransferase (R02093_EXP_3), EC 2.7.4.6
   Adenosine 5-triphosphate + H+, proton + dTDP + 0.0482804 prot_O64903 -> Adenosine 5-diphosphate + dTTP  (chloroplast)
   Genes: At5g63310
   Rhea 27682, 27683; KEGG R02093; MetaNetX MNXR101937

6. ATP:dTDP phosphotransferase (reversible) (R02093_REV_EXP_3), EC 2.7.4.6
   Adenosine 5-diphosphate + dTTP + 0.00340394 prot_O64903 -> Adenosine 5-triphosphate + H+, proton + dTDP  (chloroplast)
   Genes: At5g63310
   Rhea 27682, 27683; KEGG R02093; MetaNetX MNXR101937

7. ATP:dTMP phosphotransferase (R02094), EC 2.7.4.12, 2.7.4.9
   Adenosine 5-triphosphate + H+, proton + dTMP + 0.447034 prot_standard -> Adenosine 5-diphosphate + dTDP  (chloroplast)
   Rhea 13517, 13518; KEGG R02094; MetaNetX MNXR97804
   Note: Imported from aragem model, gpr from Uniprot

8. ATP:dCDP phosphotransferase (reversible) (R02326_REV_EXP_1), EC 2.7.4.6
   Adenosine 5-diphosphate + dCTP + 0.00342846 prot_O49203 -> Adenosine 5-triphosphate + H+, proton + dCDP  (chloroplast)
   Genes: At4g11010
   Rhea 27678, 27679; KEGG R02326; MetaNetX MNXR101939

9. ATP:dCDP phosphotransferase (R02326_EXP_1), EC 2.7.4.6
   Adenosine 5-triphosphate + H+, proton + dCDP + 0.0674371 prot_O49203 -> Adenosine 5-diphosphate + dCTP  (chloroplast)
   Genes: At4g11010
   Rhea 27678, 27679; KEGG R02326; MetaNetX MNXR101939

10. ATP:dCDP phosphotransferase (reversible) (R02326_REV_EXP_2), EC 2.7.4.6
   Adenosine 5-diphosphate + dCTP + 0.00343365 prot_Q8LAH8 -> Adenosine 5-triphosphate + H+, proton + dCDP  (chloroplast)
   Genes: At4g23900
   Rhea 27678, 27679; KEGG R02326; MetaNetX MNXR101939

11. ATP:dCDP phosphotransferase (R02326_EXP_2), EC 2.7.4.6
   Adenosine 5-triphosphate + H+, proton + dCDP + 0.0675393 prot_Q8LAH8 -> Adenosine 5-diphosphate + dCTP  (chloroplast)
   Genes: At4g23900
   Rhea 27678, 27679; KEGG R02326; MetaNetX MNXR101939

12. ATP:dCDP phosphotransferase (reversible) (R02326_REV_EXP_3), EC 2.7.4.6
   Adenosine 5-diphosphate + dCTP + 0.00340394 prot_O64903 -> Adenosine 5-triphosphate + H+, proton + dCDP  (chloroplast)
   Genes: At5g63310
   Rhea 27678, 27679; KEGG R02326; MetaNetX MNXR101939

13. ATP:dCDP phosphotransferase (R02326_EXP_3), EC 2.7.4.6
   Adenosine 5-triphosphate + H+, proton + dCDP + 0.0669549 prot_O64903 -> Adenosine 5-diphosphate + dCTP  (chloroplast)
   Genes: At5g63310
   Rhea 27678, 27679; KEGG R02326; MetaNetX MNXR101939

Genes: At4g11010, At4g23900, At5g63310